Cardiolipin Biosynthesis CL(i-13:0/i-20:0/i-20:0/i-18:0) (SMP0059777, PW060721)

Organism: Homo sapiens
Category: Disease

Reactions:
1. NADH + Dihydroxyacetone phosphate + Hydrogen Ion => NAD + Glycerol 3-phosphate; catalysed by Glycerol-3-phosphate dehydrogenase [NAD(+)], cytoplasmic (GPD1)
2. Isotridecanoyl-CoA + Glycerol 3-phosphate => Coenzyme A + LPA(i-13:0/0:0); catalysed by Glycerol-3-phosphate acyltransferase 1, mitochondrial (GPAM)
3. LPA(i-13:0/0:0) + Isoeicosanoyl-CoA => Coenzyme A + PA(i-13:0/i-20:0); catalysed by 1-acyl-sn-glycerol-3-phosphate acyltransferase epsilon (AGPAT5)
4. Cytidine triphosphate + PA(i-13:0/i-20:0) => CDP-DG(i-13:0/i-20:0) + Pyrophosphate; catalysed by Phosphatidate cytidylyltransferase 2 (CDS2); EC 2.7.7.41
5. CDP-DG(i-13:0/i-20:0) + Glycerol 3-phosphate => Cytidine monophosphate + PGP(i-13:0/i-20:0); catalysed by CDP-diacylglycerol--glycerol-3-phosphate 3-phosphatidyltransferase, mitochondrial (PGS1); EC 2.7.8.5
6. Water + PGP(i-13:0/i-20:0) => PG(i-13:0/i-20:0) + Phosphate; catalysed by Phosphatidylglycerophosphatase and protein-tyrosine phosphatase 1 (PTPMT1)
7. CDP-DG(i-20:0/i-18:0) + PG(i-13:0/i-20:0) => Cytidine monophosphate + CL(i-13:0/i-20:0/i-20:0/i-18:0); catalysed by Cardiolipin synthase (CRLS1)

Linked pathways:
Glycolysis via Dihydroxyacetone phosphate

Proteins:
Phosphatidate cytidylyltransferase 2 (CDS2, O95674); Cardiolipin synthase (CRLS1, Q9UJA2); CDP-diacylglycerol--glycerol-3-phosphate 3-phosphatidyltransferase, mitochondrial (PGS1, Q32NB8); Glycerol-3-phosphate acyltransferase 1, mitochondrial (GPAM, Q9HCL2); Glycerol-3-phosphate dehydrogenase [NAD(+)], cytoplasmic (GPD1, P21695); Phosphatidylglycerophosphatase and protein-tyrosine phosphatase 1 (PTPMT1, Q8WUK0); 1-acyl-sn-glycerol-3-phosphate acyltransferase epsilon (AGPAT5, Q9NUQ2)

Metabolites:
CDP-DG(i-13:0/i-20:0); CDP-DG(i-20:0/i-18:0); CL(i-13:0/i-20:0/i-20:0/i-18:0); Coenzyme A; Cytidine monophosphate; Cytidine triphosphate; Dihydroxyacetone phosphate; Glycerol 3-phosphate; Hydrogen Ion; Isoeicosanoyl-CoA; Isotridecanoyl-CoA; LPA(i-13:0/0:0); NAD; NADH; PA(i-13:0/i-20:0); PG(i-13:0/i-20:0); PGP(i-13:0/i-20:0); Phosphate; Pyrophosphate; Water

Description:
Cardiolipin (CL) is an important component of the inner mitochondrial membrane where it constitutes about 20% of the total lipid composition. It is essential for the optimal function of numerous enzymes that are involved in mitochondrial energy metabolism. (Wikipedia) Cardiolipin biosynthesis occurs mainly in the mitochondria, but there also exists an alternative synthesis route for CDP-diacylglycerol that takes place in the endoplasmic reticulum. This second route may supplement this pathway. All membrane-localized enzymes are coloured dark green in the image. First, dihydroxyacetone phosphate (or glycerone phosphate) from glycolysis is used by the cytosolic enzyme glycerol-3-phosphate dehydrogenase [NAD(+)] to synthesize sn-glycerol 3-phosphate. Second, the mitochondrial outer membrane enzyme glycerol-3-phosphate acyltransferase esterifies an acyl-group to the sn-1 position of sn-glycerol 3-phosphate to form 1-acyl-sn-glycerol 3-phosphate (lysophosphatidic acid or LPA). Third, the enzyme 1-acyl-sn-glycerol-3-phosphate acyltransferase converts LPA into phosphatidic acid (PA or 1,2-diacyl-sn-glycerol 3-phosphate) by esterifying an acyl-group to the sn-2 position of the glycerol backbone. PA is then transferred to the inner mitochondrial membrane to continue cardiolipin synthesis. Fourth, magnesium-dependent phosphatidate cytidylyltransferase catalyzes the conversion of PA into CDP-diacylglycerol. Fifth, CDP-diacylglycerol--glycerol-3-phosphate 3-phosphatidyltransferase synthesizes phosphatidylglycerophosphate (PGP). Sixth, phosphatidylglycerophosphatase and protein-tyrosine phosphatase dephosphorylates PGP to form phosphatidylglycerol (PG). Last, cardiolipin synthase catalyzes the synthesis of cardiolipin by transferring a phosphatidyl group from a second CDP-diacylglycerol to PG. It requires a divalent metal cation cofactor. Newly synthesized cardiolipins undergo remodeling, a process carried out by the enzyme tafazzin. A mutated tafazzin gene disrupts this post-synthetic remodeling and causes Barth syndrome (BTHS), an X-linked human disease (PMID: 16973164). BTHS patients seem to lack acyl specificity and consequently, many potential cardiolipin species can exist (PMID: 16226238).

References:
PMID 16678169, PMID 21173190, PMID 22409430, PMID 18238778, PMID 16460752, PMID 24549054, PMID 7772607, PMID 14702039, PMID 17974005